Path2Models BMID000000141871: Tryptophan metabolism
Organism: Xenorhabdus bovienii (strain SS-2004)
8 reactions and 8 genes.
The model assigns no subsystems; reactions are grouped by the KEGG pathway of their KEGG reaction, so a group may be only a fragment of its pathway. Arrows are two-way because the pipeline did not curate directions.

1. (S)-3-Hydroxybutanoyl-CoA hydro-lyase, EC 4.2.1.-, 4.2.1.116, 4.2.1.17, 4.2.1.55
   H2O + crotonoyl-CoA(4-) <-> (S)-3-hydroxybutanoyl-CoA(4-)  (intracellular)
   Genes: XBJ1_0122 or XBJ1_0517 or XBJ1_2992

2. (S)-3-Hydroxybutanoyl-CoA:NAD+ oxidoreductase, EC 1.1.1.157, 1.1.1.211, 1.1.1.35
   H(+) + NADH(2-) + acetoacetyl-CoA(4-) <-> (S)-3-hydroxybutanoyl-CoA(4-) + NAD(+)  (intracellular)
   Genes: XBJ1_0517 or XBJ1_2992 or XBJ1_0120 or XBJ1_2687

3. 2-oxoadipate dehydrogenase complex, EC 1.2.1.52, 1.2.4.2, 1.8.1.4, 2.3.1.61
   CoA + 2-oxoadipate(2-) + NAD(+) <-> NADH(2-) + CO(2) + glutaryl-CoA(5-)  (intracellular)
   Genes: XBJ1_1057

4. L-tryptophan:oxygen 2-oxidoreductase (decarboxylating), EC 1.13.12.3
   dioxygen + L-tryptophan zwitterion <-> CO(2) + H2O + indole-3-acetamide  (intracellular)

5. Indole-3-acetamide amidohydrolase, EC 3.5.1.4
   H2O + indole-3-acetamide <-> NH4(+) + indole-3-acetate  (intracellular)
   Genes: MetaCyc_GHLH_2735_MONOMER

6. Indole-3-acetamide hydro-lyase, EC 4.2.1.84
   indole-3-acetamide <-> indole-3-acetonitrile + H2O  (intracellular)

7. S-Adenosyl-L-homocysteine:N-acetylserotonin O-methyltransferase, EC 2.1.1.4
   H(+) + melatonin + S-adenosyl-L-homocysteine <-> S-adenosyl-L-methionine + N-acetylserotonin  (intracellular)
   Genes: MetaCyc_GHLH_3873_MONOMER

8. R04293
   H2O + quinolinate(2-) <-> cis,cis-2-amino-3-(3-oxoprop-1-enyl)but-2-enedioate  (intracellular)

Genes: XBJ1_0517, XBJ1_2992, XBJ1_0120, XBJ1_2687, XBJ1_0122, XBJ1_1057, MetaCyc_GHLH_2735_MONOMER, MetaCyc_GHLH_3873_MONOMER